AGORA2 Streptococcus agalactiae FSL S3 337: Methionine and cysteine metabolism
Organism: Streptococcus agalactiae FSL S3 337
24 reactions and 30 genes.

reaction | equation | compartment | EC | gene rule | PMID
homoserine O-trans-acetylase | Acetyl-CoA + L-homoserine <-> O-Acetyl-L-homoserine + CoA | cytosol | 2.3.1.31 | - | -
O-Acetyl-L-homoserine acetate-lyase | O-Acetyl-L-homoserine + Reduced thioredoxin + thiosulfate(2-) <-> Acetate + H+ + L-homocysteine + Sulfite + Oxidized thioredoxin | cytosol | 2.5.1.49 | - | -
cysteine synthase (Thiosulfate) | O-Acetyl-L-serine + Reduced thioredoxin + thiosulfate(2-) <-> Acetate + L-cysteine + H+ + Sulfite + Oxidized thioredoxin | cytosol | 2.5.1.47 | SAG0037_RS118740 | -
Cysteine Desulfhydrase | L-cysteine + H2O -> Hydrogen sulfide + Ammonium + Pyruvate | cytosol | 4.4.1.1 | WP_000568323.1 or SAG0037_RS117650 | -
cysteine synthase | O-Acetyl-L-serine + Hydrogen sulfide -> Acetate + L-cysteine + H+ | cytosol | 2.5.1.47 | 1154795.3.520_5.peg | -
3-sulfolactate bisulfite-lyase | 3-Sulfolactate <-> H+ + Pyruvate + Sulfite | cytosol | - | SAG0037_RS118980 or gloA [WP_001116199.1] | -
3-Mercaptopyruvate:Cyanide Sulfurtransferase | 3-mercaptopyruvate + Sulfite -> Pyruvate + thiosulfate(2-) | cytosol | 2.8.1.2 | WP_000009961.1 or SAG0037_RS112970 | -
L-methionine-S-oxide reductase, reversible | L-Methionine Sulfoxide + Reduced thioredoxin <-> H2O + L-methionine + Oxidized thioredoxin | cytosol | 1.8.4.13, 1.8.4.14 | SAG0037_RS118850 | -
Methionine Adenosyltransferase | ATP + H2O + L-methionine -> S-Adenosyl-L-methionine + phosphate + Diphosphate | cytosol | 2.5.1.6 | SAG0037_RS115520 | -
Methyltransferase | 5 Methyltetrahydropteroyltri L glutamate + S-Adenosyl-L-homocysteine + H+ <-> S-Adenosyl-L-methionine + Tetrahydropteroyltri L glutamate | cytosol | 2.1.1.- | WP_000241563.1 or SAG0037_RS116830 | -
S-adenosyl-L-methionine:S-adenosyl-L-methionine 3-amino-3-carboxypropyltransferase | 3 S-Adenosyl-L-methionine <-> 3 5-Methylthioadenosine + 4 H+ + Nicotianamine | cytosol | - | SAG0037_RS118740 | -
homocysteine S-methyltransferase | S-Adenosyl-L-methionine + L-homocysteine -> S-Adenosyl-L-homocysteine + H+ + L-methionine | cytosol | 2.1.1.10 | 1154795.3.1322.peg | -
Adenosylhomocysteinase | S-Adenosyl-L-homocysteine + H2O <-> Adenosine + L-homocysteine | cytosol | 3.3.1.1 | SAG0037_RS112330 or WP_000128173.1 or WP_000158740.1 | -
Cystathionine Beta-Synthase | L-homocysteine + L-serine -> L-cystathionine + H2O | cytosol | 4.2.1.22 | 1154795.3.520_5.peg | -
cystathionine b-lyase | L-cystathionine + H2O -> L-homocysteine + Ammonium + Pyruvate | cytosol | 4.4.1.8 | 1154795.3.747_18.peg | -
Homocysteine Methyltransferase | L-homocysteine + S-Methyl-L-methionine -> H+ + 2 L-methionine | cytosol | 2.1.1.10 | SAG0037_RS114885 or WP_000532340.1 | -
5-MethyltetrahydrofolateL-homocysteine S-methyltransferase | 5-Methyltetrahydrofolate + L-homocysteine <-> H+ + L-methionine + 5,6,7,8-Tetrahydrofolate | cytosol | 2.1.1.13 | - | -
5 methyltetrahydropteroyltriglutamate homocysteine S methyltransferase | 5 Methyltetrahydropteroyltri L glutamate + L-homocysteine -> L-methionine + Tetrahydropteroyltri L glutamate | cytosol | 2.1.1.14 | 1154795.3.921_18.peg | -
S-adenosylhomocysteine nucleosidase reversible | S-Adenosyl-L-homocysteine + H2O <-> Adenine + S-Ribosyl-L-homocysteine | cytosol | 3.2.2.9 | SAG0037_RS112580 and SAG0037_RS112580 | -
S-ribosylhomocysteine cleavage enzyme | S-Ribosyl-L-homocysteine -> 4,5-dihydroxy-2,3-pentanedione + L-homocysteine | cytosol | 4.4.1.21 | WP_000159885.1 or SAG0037_RS117270 | -
3-Mercaptolactate:NAD+ Oxidoreductase | 3-Mercaptolactate + NAD+ <-> H+ + 3-mercaptopyruvate + NADH | cytosol | 1.1.1.27 | SAG0037_RS111815 or SAG0037_RS115040 or WP_000197060.1 or QOR44_RS04470 [WP_000127487.1] | -
3-Mercaptopyruvate Sulfurtransferase | hydrogen cyanide + 3-mercaptopyruvate -> H+ + Pyruvate + thiocyanate | cytosol | 2.8.1.2 | SAG0037_RS112970 or WP_000009961.1 | -
Serine acetyltransferase (EC 2.3.1.30) | Acetyl-CoA + L-serine -> O-Acetyl-L-serine + CoA | cytosol | 2.3.1.30 | 1154795.3.64_1.peg | -
L-Serine Ammonia-Lyase Ec:4.3.1.17 | L-serine -> Ammonium + Pyruvate | cytosol | 4.3.1.17 | SAG0037_RS117995 and SAG0037_RS118000 | -